# Cationic antimicrobial peptide (CAMP) resistance - Halomonas sp. GFAJ-1
KEGG pathway hag01503
Organism: Halomonas sp. GFAJ-1 (Prokaryotes > Bacteria > other Gammaproteobacteria > Halomonas)
The steps and any description are KEGG's general ones. This genome's genes are matched to them by orthology.
Class: Human Diseases > Drug resistance: antimicrobial

## Interactions and regulation (reference wiring, genes placed by orthology)
BB497_09215 [acrA]/BB497_09720 [acrA] binds BB497_09210 [acrB]/BB497_08360 [acrB].
The complex of BB497_09215 [acrA]/BB497_09720 [acrA] + BB497_09210 [acrB]/BB497_08360 [acrB] binds BB497_08350 [tolC]/BB497_09685 [tolC]/BB497_10065 [tolC].
BB497_01070 [lpxA] activates KDO2-lipid A.

## Genes
BB497_10300: N-acetylmuramoyl-L-alanine amidase [K01448; EC 3.5.1.28]
BB497_11045: serine peptidase [K04771; EC 3.4.21.107]
BB497_04485: disulfide bond formation protein DsbA [K03673; EC 1.8.4.15]
BB497_09215: efflux transporter periplasmic adaptor subunit [K03585]
BB497_09720: efflux transporter periplasmic adaptor subunit [K03585]
BB497_09210: multidrug transporter AcrB [K18138]
BB497_08360: RND transporter [K18138]
BB497_08350: type I secretion protein TolC [K12340]
BB497_09685: channel protein TolC [K12340]
BB497_10065: transporter [K12340]
BB497_01070: acyl-[acyl-carrier-protein]--UDP-N-acetylglucosamine O-acyltransferase [K00677; EC 2.3.1.129]
